One subsystem of . (ModelSEED/MicrobiomeNotebooks), a genome-scale metabolic model of an organism or community that the file does not name: 8 reactions and 7 genes.
The model file names no subsystems; reactions are grouped by the subsystem or pathway that their identifiers have in BiGG, VMH, KEGG or MetaCyc, so a group may be only a fragment of its pathway.

1. Propanoyl-CoA:carbon-dioxide ligase (ADP-forming), EC 6.4.1.3
   ATP + Propionyl-CoA + H2CO3 -> ADP + Phosphate + H+ + D-methylmalonyl-CoA  (cytosol)
   Genes: KBDCAC_10060

2. L-Isoleucine:2-oxoglutarate aminotransferase, EC 2.6.1.42
   2-Oxoglutarate + L-Isoleucine <-> L-Glutamate + 3MOP  (cytosol)
   Genes: KBDCAC_07400

3. L-Valine:2-oxoglutarate aminotransferase, EC 2.6.1.42, 2.6.1.6
   2-Oxoglutarate + L-Valine <-> L-Glutamate + 3-Methyl-2-oxobutanoate  (cytosol)
   Genes: KBDCAC_07400

4. L-Leucine:2-oxoglutarate aminotransferase, EC 2.6.1.42, 2.6.1.6, 2.6.1.67
   2-Oxoglutarate + L-Leucine <-> L-Glutamate + 4MOP  (cytosol)
   Genes: KBDCAC_07400

5. (S)-3-Hydroxyisobutyryl-CoA hydro-lyase, EC 4.2.1.17
   H2O + Methacrylyl-CoA <-> (S)-3-Hydroxyisobutyryl-CoA  (cytosol)
   Genes: KBDCAC_03745 or KBDCAC_10650

6. (2S,3S)-3-Hydroxy-2-methylbutanoyl-CoA hydro-liase, EC 4.2.1.17
   2-methyl-3-hydroxy-butyryl-CoA <-> H2O + Tiglyl-CoA  (cytosol)
   Genes: KBDCAC_03745 or KBDCAC_10650

7. 3-Methylcrotonoyl-CoA:carbon-dioxide ligase (ADP-forming), EC 6.4.1.4
   ATP + H2CO3 + Dimethylacryloyl-CoA -> ADP + Phosphate + H+ + 3-Methylglutaconyl-CoA  (cytosol)
   Genes: KBDCAC_12195 or KBDCAC_12200

8. acetyl-CoA:propanoyl-CoA 2-C-acetyltransferase, EC 2.3.1.16, 2.3.1.9
   Acetyl-CoA + Propionyl-CoA <-> CoA + 2-Methylacetoacetyl-CoA  (cytosol)
   Genes: KBDCAC_03740

Genes: KBDCAC_10060, KBDCAC_07400, KBDCAC_03745, KBDCAC_10650, KBDCAC_12195, KBDCAC_12200, KBDCAC_03740

Subsystem: Valine, leucine and isoleucine degradation